Organism: Saccharomyces cerevisiae
Category: Metabolite Pathway / Metabolic

Description:
The biosynthesis of cardiolipin (CL) begins in the endoplasmic reticulum. Glycerone phosphate interacts with an NADPH resulting in the release of NADP and glycerol 3-phosphate. Glycerol 3-phosphate reacts with glycerol-3-phosphate O-acyltransferase resulting in the release of 1-acyl-sn-glycerol 3-phosphate (lysophosphatidic acid or LysoPA). The resulting compound reacts with an acyl-CoA via lysophosphatidate acyltransferase, resulting in the release of a phosphatidic acid (PA or 1,2-diacyl-sn-glycerol 3-phosphate). Phosphatidic acid is transported to the mitochondrial outer membrane. Once in, it gets transported into the mitochondrial inner membrane. The phosphatidic acid reacts with cytidine triphosphate through a phosphatidate cytidyltransferase resulting in the release of a CDP-diacylglycerol (CDP-DG). The resulting compound reacts with a glycerol 3-phosphate through a CDP-diacylglycerol-glycerol-3-phosphate 3-phosphatidyltransferase resulting in the release of cytidine monophosphate and phosphatidylglycerophosphate (PGP). PGP reacts with phosphatidylglycerophosphatase GEP4 resulting in the release of phosphatidylglycerol (PG). PG reacts with a CDP-DG through a cardiolipin synthase resulting in the release of CL and cytidine monophosphate. Cardiolipin remodelling begins with the removal of an acyl chain to form 1-monolysocardiolipin (1-MLCL) via the lipase Cld1p. This is followed by the enzyme Taz1p transferring an acyl chain from a phospholipid (e.g. phosphatidylcholine) to reform cardiolipin.

Reactions:
1. Hydrogen Ion + Glycerone phosphate + NADPH => NADP + Glycerol 3-phosphate
2. (2E)-Hexadecenoyl-CoA + Glycerol 3-phosphate => Coenzyme A + 1-palmitoylglycerol 3-phosphate; catalysed by Glycerol-3-phosphate O-acyltransferase (GPT2, SCT1)
3. Palmityl-CoA + 1-palmitoylglycerol 3-phosphate => Coenzyme A + PA(16:0/18:1(9Z)); catalysed by oleoyl-CoA: lysophosphatidate acyltransferase (LOA1, ALE1, TGL4, SLC1, TGL5)
4. Transport: PA(16:0/18:1(9Z)) [Mitochondrial Outer Membrane] => PA(16:0/18:1(9Z)) [Inner Membrane]; transporter: Ups1/Mdm35p heterodimer (UPS1, MDM35)
5. Transport: PA(16:0/18:1(9Z)) [Endoplasmic Reticulum] => PA(16:0/18:1(9Z)) [Mitochondrial Outer Membrane]; transporter: ERMES COMPLEX (MMM1, MDM12, MDM10, MDM34)
6. PA(16:0/18:1(9Z)) + Cytidine triphosphate + Hydrogen Ion => CDP-DG(16:0/18:1(9Z)) + Pyrophosphate; catalysed by Phosphatidate cytidylyltransferase (CDS1, TAM41); EC 2.7.7.41
7. CDP-DG(16:0/18:1(9Z)) + Glycerol 3-phosphate => Cytidine monophosphate + Hydrogen Ion + PGP(16:0/18:1(9Z)); catalysed by CDP-diacylglycerol--glycerol-3-phosphate 3-phosphatidyltransferase (PGS1); EC 2.7.8.5
8. Water + PGP(16:0/18:1(9Z)) => PG(16:0/18:1(9Z)) + Phosphate; catalysed by Phosphatidylglycerophosphatase GEP4, mitochondrial (GEP4); EC 3.1.3.27
9. PG(16:0/18:1(9Z)) + CDP-DG(18:1(11Z)/20:0) => Cytidine monophosphate + CL(16:0/18:1(9Z)/18:1(11Z)/20:0) + Hydrogen Ion; catalysed by Cardiolipin synthase (CMP-forming) (CRD1); EC 2.7.8.41
10. CL(16:0/18:1(9Z)/18:1(11Z)/20:0) => CL(16:0/18:1(9Z)/18:1(11Z)/20:0) (the change is not specified)
11. CL(16:0/18:1(9Z)/18:1(11Z)/20:0) => 1-MLCL(0:0/16:0/16:0/16:0); catalysed by lipase Cldp1 (CENPK1137D_3078)
12. 1-MLCL(0:0/16:0/16:0/16:0) => 2-MLCL(16:0/16:0/16:0/0:0)
13. 2-MLCL(16:0/16:0/16:0/0:0) => 2-MLCL(16:0/16:0/16:0/0:0) (the change is not specified)
14. 2-MLCL(16:0/16:0/16:0/0:0) => CL(16:0/18:1(9Z)/18:1(11Z)/20:0); catalysed by transacylase Taz1p (CENPK1137D_1833)

Proteins:
Glycerol-3-phosphate O-acyltransferase 2 (GPT2, P36148); Glycerol-3-phosphate O-acyltransferase 1 (SCT1, P32784); acyl-CoA:lyso-phospholipid acyltransferase (ALE1, Q08548); Probable 1-acyl-sn-glycerol-3-phosphate acyltransferase (SLC1, P33333); Lipase 4 (TGL4, P36165); Lysophosphatidic acid:oleoyl-CoA acyltransferase 1 (LOA1, Q06508); Lipase 5 (TGL5, Q12043); CDP-diacylglycerol--glycerol-3-phosphate 3-phosphatidyltransferase (PGS1, P25578); Phosphatidate cytidylyltransferase, mitochondrial (TAM41, P53230); Phosphatidylglycerophosphatase GEP4, mitochondrial (GEP4, P38812); Protein UPS1, mitochondrial (UPS1, Q05776); Mitochondrial distribution and morphology protein 34 (MDM34, P53083); Phosphatidate cytidylyltransferase (CDS1, P38221); Mitochondrial distribution and morphology protein 35 (MDM35, O60200); Maintenance of mitochondrial morphology protein 1 (MMM1, P41800); Mitochondrial distribution and morphology protein 10 (MDM10, P18409); Mitochondrial distribution and morphology protein 12 (MDM12, Q92328); Cardiolipin synthase (CMP-forming) (CRD1, Q07560); lipase Cldp1 (CENPK1137D_3078, N1P9W4); transacylase Taz1p (CENPK1137D_1833, N1NWI7)

Metabolites:
(2E)-Hexadecenoyl-CoA; 1-MLCL(0:0/16:0/16:0/16:0); 1-palmitoylglycerol 3-phosphate; 2-MLCL(16:0/16:0/16:0/0:0); CDP-DG(16:0/18:1(9Z)); CDP-DG(18:1(11Z)/20:0); CL(16:0/18:1(9Z)/18:1(11Z)/20:0); Coenzyme A; Cytidine monophosphate; Cytidine triphosphate; Glycerol 3-phosphate; Glycerone phosphate; Hydrogen Ion; NADP; NADPH; PA(16:0/18:1(9Z)); PG(16:0/18:1(9Z)); PGP(16:0/18:1(9Z)); Palmityl-CoA; Phosphate; Pyrophosphate; Water

References:
PMID 24184646, PMID 8196651, PMID 7961476, PMID 15210723, PMID 7476212, PMID 8789261, PMID 9169874, PMID 11544256, PMID 8196765, PMID 24374639, PMID 7608137, PMID 1332308, PMID 8972579

Pathway: Cardiolipin Biosynthesis CL(16:0/18:1(9Z)/18:1(11Z)/20:0) (SMP0011759, PW012617)